Generated by homology with MetaCyc database (JunGeng/Microbiota-D3): 1-butanol autotrophic biosynthesis (engineered)
Organism: Blautia obeum ATCC 29174
4 reactions and 4 genes.

1. 2,3-bisphosphoglycerate-independent phosphoglycerate mutase;2,3-bisphosphoglycerate-dependent phosphoglycerate mutase;cofactor-independent phosphoglycerate mutase (3PGAREARR-RXN), EC 5.4.2.12
   2-phospho-D-glycerate <=> 3-phospho-D-glycerate  (system)
   Genes: gpmI

2. phosphoglycerate kinase;3-phosphoglycerate kinase (PHOSGLYPHOS-RXN), EC 2.7.2.3
   ATP + 3-phospho-D-glycerate <=> ADP + 3-phospho-D-glyceroyl-phosphate  (system)
   Genes: NQ503_RS04855

3. enolase;phosphoglycerate enolase;phosphopyruvate hydratase (2PGADEHYDRAT-RXN), EC 4.2.1.11
   2-phospho-D-glycerate <=> phosphoenolpyruvate + H2O  (system)
   Genes: eno or eno

4. pyruvate kinase (PEPDEPHOS-RXN), EC 2.7.1.40
   ADP + phosphoenolpyruvate + H+ => ATP + pyruvate  (system)
   Genes: pyk